Butanoate metabolism in Enterococcus faecalis B2391
Subsystem of AGORA2 Enterococcus faecalis B2391, a genome-scale metabolic model of Enterococcus faecalis B2391, version 2.01. It holds 3 reactions and 2 genes.

1. acetolactate decarboxylase, EC 4.1.1.5
   (S)-2-Acetolactate + proton → (R)-Acetoin + Carbon dioxide  (cytosol)
   Genes: S9U_RS10030

2. acetoin dehydrogenase complex, EC 2.3.1.190
   (R)-Acetoin + Coenzyme A + Nicotinamide adenine dinucleotide ⇌ Acetaldehyde + Acetyl-CoA + proton + Nicotinamide adenine dinucleotide - reduced  (cytosol)

3. Butyrate kinase, reversible, EC 2.7.2.7
   ATP + Butyrate ⇌ ADP + Butanoyl phosphate  (cytosol)
   Genes: S9U_RS12185